KBase model GCF_000196115.1: D-Glutamine and D-glutamate metabolism
Organism: Rhodopirellula baltica SH 1
3 reactions.
The model file names no subsystems; reactions are grouped by the subsystem or pathway that their identifiers have in BiGG, VMH, KEGG or MetaCyc, so a group may be only a fragment of its pathway.

reaction | equation | compartment | EC | gene rule | PMID
rxn00193_c0: glutamate racemase | L-Glutamate => D-Glutamate | cytosol | 5.1.1.3 | - | -
rxn02008_c0: UDP-N-acetylmuramoyl-L-alanine:D-glutamate ligase(ADP-forming) | ATP + D-Glutamate + UDP-N-acetylmuramoyl-L-alanine => ADP + Phosphate + H+ + UDP-N-acetylmuramoyl-L-alanyl-D-glutamate | cytosol | 6.3.2.9 | - | -
rxn02286_c0: UDP-N-acetylmuramate:L-alanine ligase (ADP-forming) | ATP + L-Alanine + UDP-MurNAc => ADP + Phosphate + H+ + UDP-N-acetylmuramoyl-L-alanine | cytosol | 6.3.2.8 | - | -